iPAE1146 (sybirg/S12_gem): Methionine metabolism
Organism: Pseudomonas aeruginosa PAO1
7 reactions and 7 genes.

1. Acetyl-CoA:L-homoserine O-acetyltransferase, EC 2.3.1.31
   Acetyl-CoA + L-Homoserine => CoA + O-Acetyl-L-homoserine  (cytoplasm)
   Genes: metX

2. cystathionine b-lyase reversible, EC 4.4.1.8
   H2O + Cystathionine => Pyruvate + NH3 + Homocysteine  (cytoplasm)
   Genes: PA0400

3. adenosylhomocysteinase, EC 3.3.1.1
   H2O + S-Adenosyl-homocysteine <=> Adenosine + Homocysteine  (cytoplasm)
   Genes: sahH

4. 5-methyltetrahydropteroyltriglutamate-homocysteine S-methyltransferase, EC 2.1.1.14
   Homocysteine + 5-Methyltetrahydropteroyltri-L-glutamate <=> L-Methionine + Tetrahydropteroyltri-L-glutamate  (cytoplasm)
   Genes: metE

5. methionine adenosyltransferase, EC 2.5.1.6
   H2O + ATP + L-Methionine => Phosphate + S-Adenosyl-L-methionine + PPi  (cytoplasm)
   Genes: metK

6. Adenosylmethionine decarboxylase, EC 4.1.1.50
   H+ + S-Adenosyl-L-methionine => CO2 + S-Adenosylmethioninamine  (cytoplasm)
   Genes: speD

7. L-methionine-S-oxide reductase (trdrd), EC 1.8.4.13, 1.8.4.14
   H2O + trdox + L-Methionine <=> trdrd + L-Methionine S-oxide  (cytoplasm)
   Genes: msrA